Thiamine metabolism in Sporobacter termitidis
Subsystem of 44749.0 (lanl/friendlyNets), a genome-scale metabolic model of Sporobacter termitidis. It holds 10 reactions and 5 genes.
The model file names no subsystems; reactions are grouped by the subsystem or pathway that their identifiers have in BiGG, VMH, KEGG or MetaCyc, so a group may be only a fragment of its pathway.

1. 1-Deoxy-D-xylulose-5-phosphate pyruvate-lyase (carboxylating) (rxn03909_c0), EC 2.2.1.7
   Pyruvate + H+ + Glyceraldehyde3-phosphate → CO2 + 1-deoxy-D-xylulose5-phosphate  (cytosol)
   Genes: SHI08135.1

2. 2-methyl-4-amino-5-hydroxymethylpyrimidine-diphosphate:4-methyl-5-(2-phosphoethyl)-thiazole 2-methyl-4-aminopyridine-5-methenyltransferase (rxn02305_c0), EC 2.5.1.3
   4-Methyl-5--2-phosphoethyl-thiazole + 4-Amino-2-methyl-5-diphosphomethylpyrimidine → Thiamine phosphate + PPi  (cytosol)
   Genes: SHH58551.1

3. thiamin monophosphate phosphohydrolase (rxn01539_c0), EC 3.1.3.-, 3.1.3.100, 3.1.3.2
   H2O + Thiamine phosphate → Phosphate + Thiamin  (cytosol)

4. ATP:thiamine diphosphotransferase (rxn00440_c0), EC 2.7.6.2
   Thiamin + ATP → AMP + TPP + H+  (cytosol)
   Genes: SHH58455.1

5. Thiamin hydrolase (rxn01537_c0), EC 3.5.99.2
   H2O + Thiamin → H+ + Toxopyrimidine + 4-Methyl-5--2-hydroxyethyl-thiazole  (cytosol)

6. ATP:4-amino-5-hydroxymethyl-2-methylpyrimidine 5-phosphotransferase (rxn02484_c0), EC 2.7.1.49
   Toxopyrimidine + ATP → 4-Amino-5-phosphomethyl-2-methylpyrimidine + ADP + H+  (cytosol)
   Genes: SHH58619.1

7. ATP:4-amino-2-methyl-5-phosphomethylpyrimidine phosphotransferase (rxn03108_c0), EC 2.7.4.7
   ATP + H+ + 4-Amino-5-phosphomethyl-2-methylpyrimidine → ADP + 4-Amino-2-methyl-5-diphosphomethylpyrimidine  (cytosol)
   Genes: SHH58619.1

8. thiamine-phosphate diphosphorylase (rxn23042_c0), EC 2.5.1.3
   2-(2-Carboxy-4-methylthiazol-5-yl)ethyl phosphate + 2 H+ + 4-Amino-2-methyl-5-diphosphomethylpyrimidine → CO2 + PPi + Thiamine phosphate  (cytosol)
   Genes: SHH58551.1

9. rxn02485 (rxn02485_c0)
   Toxopyrimidine → AIR  (cytosol)

10. ATP:4-methyl-5-(2-hydroxyethyl)-thiazole 2-phosphotransferase (rxn03075_c0), EC 2.7.1.50
   4-Methyl-5--2-hydroxyethyl-thiazole + ATP → ADP + H+ + 4-Methyl-5--2-phosphoethyl-thiazole  (cytosol)
   Genes: SHH58524.1